One subsystem of 1951451.0 (lanl/friendlyNets), a genome-scale metabolic model of Atopobiaceae bacterium UBA1025: 11 reactions and 7 genes.
The model file names no subsystems; reactions are grouped by the subsystem or pathway that their identifiers have in BiGG, VMH, KEGG or MetaCyc, so a group may be only a fragment of its pathway.

reaction | equation | compartment | EC | gene rule | PMID
1-Deoxy-D-xylulose-5-phosphate isomeroreductase | 2-C-methyl-D-erythritol4-phosphate + NADP <=> 1-deoxy-D-xylulose5-phosphate + NADPH + H+ | cytosol | 1.1.1.267 | MCR4869683.1 | -
CTP: 2-C-Methyl-D-erythritol 4-phosphate cytidylyltransferase | CTP + 2-C-methyl-D-erythritol4-phosphate => PPi + 4--cytidine5-diphospho-2-C-methyl-D-erythritol | cytosol | 2.7.7.60 | MCR4869895.1 | -
ATP:4-(Cytidine 5'-diphospho)-2-C-methyl-D-erythritol 2-phosphotransferase | 4--cytidine5-diphospho-2-C-methyl-D-erythritol + ATP => ADP + H+ + 2-phospho-4--cytidine5-diphospho-2-C-methyl-D-erythritol | cytosol | 2.7.1.148 | MCR4871046.1 | -
2-Phospho-4-(cytidine 5'-diphospho)-2-C-methyl-D-erythritol CMP-lyase (cyclizing) | 2-phospho-4--cytidine5-diphospho-2-C-methyl-D-erythritol <=> 2-C-methyl-D-erythritol2-4-cyclodiphosphate + CMP | cytosol | 4.6.1.12 | MCR4869896.1 | -
(E)-4-hydroxy-3-methylbut-2-en-1-yl-diphosphate:oxidized ferredoxinoxidoreductase (hydrating) | 2 H+ + 2-C-methyl-D-erythritol2-4-cyclodiphosphate + 2 Reducedferredoxin => H2O + 1-Hydroxy-2-methyl-2-butenyl 4-diphosphate + 2 Oxidizedferredoxin | cytosol | 1.17.7.1 | - | -
1-hydroxy-2-methyl-2-(E)-butenyl 4-diphosphate reductase (dmpp) | 1-Hydroxy-2-methyl-2-butenyl 4-diphosphate + NADH + H+ => DMAPP + H2O + NAD | cytosol | 1.17.1.2 | MCR4870005.1 or MCR4871792.1 | -
Dimethylallyl-diphosphate:isopentenyl-diphosphate | Isopentenyldiphosphate + DMAPP => Geranyldiphosphate + PPi + H+ | cytosol | 2.5.1.1 | - | -
Geranyl-diphosphate:isopentenyl-diphosphate geranyltrans-transferase | Isopentenyldiphosphate + Geranyldiphosphate => PPi + H+ + Farnesyldiphosphate | cytosol | 2.5.1.10 | - | -
(2E,6E)-farnesyl-diphosphate:isopentenyl-diphosphate farnesyltranstransferase (adding 4 isopentenyl units) | Farnesyldiphosphate + 4 Isopentenyldiphosphate => 4 PPi + 4 H+ + all-trans-Heptaprenyl diphosphate | cytosol | 2.5.1.30 | MCR4871297.1 | -
isopentenyl-diphosphate:NAD(P)+ oxidoreductase | NADPH + H+ + 1-Hydroxy-2-methyl-2-butenyl 4-diphosphate => H2O + NADP + Isopentenyldiphosphate | cytosol | 1.17.1.2 | MCR4870005.1 or MCR4871792.1 | -
(2E,6E)-farnesyl-diphosphate:isopentenyl-diphosphate cistransferase (adding 8 isopentenyl units) | 7 Isopentenyldiphosphate + trans,trans,cis-Geranylgeranyl diphosphate => 7 PPi + 7 H+ + Bactoprenyl diphosphate | cytosol | 2.5.1.31 | - | -

Subsystem: Terpenoid backbone biosynthesis